fwgem Ectocarpus sp6 SP: L-phenylalanine biosynthesis I
Organism: Ectocarpus
3 reactions and 6 genes.

1. Chorismate pyruvatemutase
   chorismate <=> prephenate  (cytosol)
   Genes: Ecto_sp6_S_contig4_11613_1

2. Prephenate hydro-lyase (decarboxylating)
   H+ + prephenate <=> 3-phenyl-2-oxopropanoate + H2O + CO2  (cytosol)
   Genes: (Ecto_sp6_S_contig15_4101_1) or (Ecto_sp6_S_contig84_17559_1)

3. L-Phenylalanine:2-oxoglutarate aminotransferase
   L-phenylalanine + 2-oxoglutarate <=> 3-phenyl-2-oxopropanoate + L-glutamate  (cytosol)
   Genes: (Ecto_sp6_S_contig5_13217_1) or (Ecto_sp6_S_contig57_14301_1) or (Ecto_sp6_S_contig94_18549_1)